Path2Models BMID000000141442: Caprolactam degradation
Organism: Mycobacterium vanbaalenii (strain DSM 7251 / PYR-1)
6 reactions and 37 genes.
The model assigns no subsystems; reactions are grouped by the KEGG pathway of their KEGG reaction, so a group may be only a fragment of its pathway. Arrows are two-way because the pipeline did not curate directions.

- H(+) + NADH(2-) + 3-oxoadipyl-CoA(5-) ⇌ 3-hydroxyadipyl-CoA + NAD(+) in the intracellular. (S)-3-hydroxyacyl-CoA:NAD+ oxidoreductase (EC 1.1.1.157, 1.1.1.35), encoded by Mvan_0802 or Mvan_5066 or MetaCyc_GIWR_920_MONOMER or MetaCyc_GIWR_5110_MONOMER.
- H2O + 2,3-didehydroadipoyl-CoA ⇌ 3-hydroxyadipyl-CoA in the intracellular. (3S)-3-hydroxyacyl-CoA hydro-lyase (EC 4.2.1.17), encoded by Mvan_0780 or Mvan_1226 or Mvan_1270 or Mvan_1272 or Mvan_1990 or Mvan_2089 or Mvan_2320 or Mvan_2741 or Mvan_4005 or Mvan_4083 or Mvan_4579 or Mvan_4680 or Mvan_4681 or Mvan_4851 or Mvan_4992 or Mvan_5216 or Mvan_5266 or Mvan_5613 or Mvan_5066.
- FAD + cis-3,4-dehydroadipyl-CoA ⇌ FADH2 + 2,3-didehydroadipoyl-CoA in the intracellular. R06943 (EC 1.3.99.-), encoded by Mvan_1974.
- H2O + NADP(+) + 6-oxohexanoate ⇌ 2 H(+) + adipate(2-) + NADPH in the intracellular. 6-oxohexanoate:NADP oxidoreductase (EC 1.2.1.4, 1.2.1.63), encoded by Mvan_1031.
- H2O + NADP(+) + 2-hydroxyhexano-6-lactone ⇌ H(+) + 2-hydroxycyclohexan-1-one + dioxygen + NADPH in the intracellular. R06622 (EC 1.14.13.22), encoded by Mvan_0615 or Mvan_2013 or Mvan_2243 or Mvan_2671 or Mvan_2894 or Mvan_3104 or Mvan_4961.
- H2O + hexano-6-lactone + NADP(+) ⇌ H(+) + dioxygen + NADPH + cyclohexanone in the intracellular. Cyclohexanone,NADPH:oxygen oxidoreductase (6-hydroxylating 1,2-lactonizing) (EC 1.14.13.16, 1.14.13.22), encoded by Mvan_0615 or Mvan_2013 or Mvan_2243 or Mvan_2671 or Mvan_2894 or Mvan_3104 or Mvan_4961 or MetaCyc_GIWR_2257_MONOMER or MetaCyc_GIWR_620_MONOMER or MetaCyc_GIWR_2025_MONOMER or MetaCyc_GIWR_2689_MONOMER or MetaCyc_GIWR_2913_MONOMER or MetaCyc_GIWR_3123_MONOMER.